One subsystem of 1_BLASTP (AuReMe/MeneVal), a genome-scale metabolic model of an organism or community that the file does not name: 6 reactions and 9 genes.
The model file names no subsystems; reactions are grouped by the subsystem or pathway that their identifiers have in BiGG, VMH, KEGG or MetaCyc, so a group may be only a fragment of its pathway.

- molybdate [extracellular] + ATP [cytosol] + H2O [cytosol] => molybdate [cytosol] + phosphate [cytosol] + H+ [cytosol] + ADP [cytosol]. molybdate transport via ABC system, encoded by c0842.
- S-adenosyl-L-methionine + GTP + a reduced unknown two electron carrier => (8S)-3',8-cyclo-7,8-dihydroguanosine 5'-triphosphate + L-methionine + an oxidized unknown electron carrier + H+ + 5'-deoxyadenosine in the cytosol. GTP 8,9-lyase (cyclic pyranopterin monophosphate-forming), encoded by c0862.
- a reduced unknown two electron carrier + an [L-cysteine desulfurase]-S-sulfanyl-L-cysteine + a carboxy-adenylated => AMP + an oxidized unknown electron carrier + H+ + an [L-cysteine desulfurase]-L-cysteine + a thiocarboxylated in the cytosol. Cnx5 (gene name), encoded by c0911.
- L-cysteine + an [L-cysteine desulfurase]-L-cysteine => L-alanine + an [L-cysteine desulfurase]-S-sulfanyl-L-cysteine in the cytosol. Cysteine desulfurase, encoded by (c2075) or (c3056) or (c3381).
- 2 a thiocarboxylated + cyclic pyranopterin phosphate + H2O => 2 a small subunit of molybdopterin synthase + molybdopterin + 4 H+ in the cytosol. MPT synthase, encoded by (c0866) or (c0867).
- molybdopterin + H+ + ATP => diphosphate + molybdopterin adenine dinucleotide in the cytosol. ATP:molybdopterin adenylyltransferase, encoded by c0013.

Subsystem: molybdenum cofactor biosynthesis